Fatty acid metabolism - Borreliella afzelii HLJ01
KEGG pathway bafh01212
Organism: Borreliella afzelii HLJ01 (Prokaryotes > Bacteria > Spirochaetota > Borreliella)
The steps and any description are KEGG's general ones. This genome's genes are matched to them by orthology.
Class: Pathway map

[Reactions]
3-Oxohexanoyl-CoA <=> Butanoyl-CoA + Acetyl-CoA. Acetyl-CoA + Butanoyl-CoA <=> CoA + 3-Oxohexanoyl-CoA (R01177, EC 2.3.1.9). Catalysed by acetyl-CoA C-acetyltransferase: fadA (BafHLJ01_0113).
Acetoacetyl-CoA <=> Acetyl-CoA. 2 Acetyl-CoA <=> CoA + Acetoacetyl-CoA (R00238, EC 2.3.1.9). Catalysed by acetyl-CoA C-acetyltransferase: fadA.
Hexadecanoic acid => Palmitoyl-CoA. ATP + Hexadecanoic acid + CoA <=> AMP + Palmitoyl-CoA + Diphosphate (R01280, EC 6.2.1.3). Catalysed by long-chain-fatty-acid---CoA ligase: BafHLJ01_0142, BafHLJ01_0649.

[Modules complete in this genome]
beta-Oxidation, acyl-CoA synthesis (M00086)
